One subsystem of Lactobacillus paracasei strain DPC2071 (Tjmoutinho/Lactobacillus), a genome-scale metabolic model of Lacticaseibacillus paracasei: 45 reactions and 37 genes.
The model file names no subsystems; reactions are grouped by the subsystem or pathway that their identifiers have in BiGG, VMH, KEGG or MetaCyc, so a group may be only a fragment of its pathway.

1. ATP:CMP phosphotransferase, EC 2.7.4.14, 2.7.4.25
   ATP + CMP + H+ ⇌ ADP + CDP  (cytosol)
   Genes: 1597__SBML_DOTrSBML_DOT__peg_._1429

2. 2'-Deoxycytidine diphosphate:oxidized-thioredoxin 2'-oxidoreductase, EC 1.17.4.1
   CDP + trdrd → H2O + dCDP + trdox  (cytosol)
   Genes: 1597__SBML_DOTrSBML_DOT__peg_._1062 and 1597__SBML_DOTrSBML_DOT__peg_._1531 and 1597__SBML_DOTrSBML_DOT__peg_._1532

3. ATP:dCDP phosphotransferase, EC 2.7.4.6
   ATP + dCDP ⇌ ADP + dCTP  (cytosol)
   Genes: 1597__SBML_DOTrSBML_DOT__peg_._1053

4. dCTP aminohydrolase (dUMP-forming), EC 3.5.4.30
   2 H2O + dCTP ⇌ PPi + NH3 + H+ + dUMP  (cytosol)
   Genes: 1597__SBML_DOTrSBML_DOT__peg_._1574

5. ATP:deoxyuridine 5'-phosphotransferase, EC 2.7.1.21
   ATP + Deoxyuridine ⇌ ADP + H+ + dUMP  (cytosol)
   Genes: 1597__SBML_DOTrSBML_DOT__peg_._1194

6. ATP:dUMP phosphotransferase, EC 2.7.4.4, 2.7.4.9
   ATP + H+ + dUMP ⇌ ADP + dUDP  (cytosol)
   Genes: 1597__SBML_DOTrSBML_DOT__peg_._1689

7. ATP:dUDP phosphotransferase, EC 2.7.4.6
   ATP + dUDP ⇌ ADP + dUTP  (cytosol)
   Genes: 1597__SBML_DOTrSBML_DOT__peg_._1053

8. dUTP nucleotidohydrolase, EC 3.6.1.19, 3.6.1.23
   H2O + dUTP → PPi + 2 H+ + dUMP  (cytosol)
   Genes: 1597__SBML_DOTrSBML_DOT__peg_._2425 or 1597__SBML_DOTrSBML_DOT__peg_._715

9. 5,10-Methylenetetrahydrofolate:dUMP C-methyltransferase, EC 2.1.1.45
   5-10-Methylenetetrahydrofolate + dUMP → dTMP + Dihydrofolate  (cytosol)
   Genes: 1597__SBML_DOTrSBML_DOT__peg_._1438

10. ATP:thymidine 5'-phosphotransferase, EC 2.7.1.21
   ATP + Thymidine ⇌ ADP + H+ + dTMP  (cytosol)
   Genes: 1597__SBML_DOTrSBML_DOT__peg_._1194

11. ATP:dTMP phosphotransferase, EC 2.7.4.12, 2.7.4.13, 2.7.4.9
   ATP + H+ + dTMP ⇌ ADP + dTDP  (cytosol)
   Genes: 1597__SBML_DOTrSBML_DOT__peg_._2350

12. ATP:dTDP phosphotransferase, EC 2.7.4.6
   ATP + dTDP ⇌ ADP + TTP  (cytosol)
   Genes: 1597__SBML_DOTrSBML_DOT__peg_._1053

13. ATP:dCMP phosphotransferase, EC 2.7.4.14, 2.7.4.25
   ATP + H+ + dCMP ⇌ ADP + dCDP  (cytosol)
   Genes: 1597__SBML_DOTrSBML_DOT__peg_._1429

14. NADPH:oxidized-thioredoxin oxidoreductase, EC 1.6.4.5, 1.8.1.9
   NADPH + H+ + trdox ⇌ NADP + trdrd  (cytosol)
   Genes: 1597__SBML_DOTrSBML_DOT__peg_._1131 or 1597__SBML_DOTrSBML_DOT__peg_._757

15. 2'-Deoxyuridine 5'-triphosphate:oxydized-thioredoxin 2'-oxidoreductase, EC 1.17.4.2
   CTP + trdrd → H2O + dCTP + trdox  (cytosol)
   Genes: 1597__SBML_DOTrSBML_DOT__peg_._105

16. 2'-Deoxyuridine 5'-triphosphate:oxydized-thioredoxin 2'-oxidoreductase, EC 1.17.4.2
   UTP + trdrd → H2O + dUTP + trdox  (cytosol)
   Genes: 1597__SBML_DOTrSBML_DOT__peg_._105

17. 2'-Deoxyuridine 5'-diphosphate:oxidized-thioredoxin 2'-oxidoreductase, EC 1.17.4.1
   UDP + trdrd → H2O + dUDP + trdox  (cytosol)
   Genes: 1597__SBML_DOTrSBML_DOT__peg_._1062 and 1597__SBML_DOTrSBML_DOT__peg_._1531 and 1597__SBML_DOTrSBML_DOT__peg_._1532

18. ATP:CDP phosphotransferase, EC 2.7.4.6
   ATP + CDP ⇌ ADP + CTP  (cytosol)
   Genes: 1597__SBML_DOTrSBML_DOT__peg_._1053

19. UTP:ammonia ligase(ADP-forming), EC 6.3.4.2
   ATP + NH3 + UTP ⇌ ADP + Phosphate + CTP + 2 H+  (cytosol)
   Genes: 1597__SBML_DOTrSBML_DOT__peg_._642 or 1597__SBML_DOTrSBML_DOT__peg_._2852

20. dCMP aminohydrolase, EC 3.5.4.12
   H2O + H+ + dCMP → NH3 + dUMP  (cytosol)
   Genes: 1597__SBML_DOTrSBML_DOT__peg_._1545

21. (S)-Dihydroorotate amidohydrolase, EC 3.5.2.3
   H2O + S-Dihydroorotate ⇌ H+ + N-Carbamoyl-L-aspartate  (cytosol)
   Genes: 1597__SBML_DOTrSBML_DOT__peg_._1516

22. ITP:cytidine 5'-phosphotransferase, EC 2.7.1.48
   ITP + Cytidine ⇌ CMP + H+ + IDP  (cytosol)
   Genes: 1597__SBML_DOTrSBML_DOT__peg_._1429

23. ITP:uridine 5'-phosphotransferase, EC 2.7.1.48
   ITP + Uridine ⇌ H+ + IDP + UMP  (cytosol)
   Genes: 1597__SBML_DOTrSBML_DOT__peg_._1730

24. GTP:uridine 5'-phosphotransferase, EC 2.7.1.48
   GTP + Uridine ⇌ GDP + H+ + UMP  (cytosol)
   Genes: 1597__SBML_DOTrSBML_DOT__peg_._1730

25. ATP:UMP phosphotransferase, EC 2.7.4.14, 2.7.4.22, 2.7.4.4
   ATP + H+ + UMP ⇌ ADP + UDP  (cytosol)
   Genes: 1597__SBML_DOTrSBML_DOT__peg_._2571 or 1597__SBML_DOTrSBML_DOT__peg_._1689

26. ATP:uridine 5'-phosphotransferase, EC 2.7.1.48
   ATP + Uridine ⇌ ADP + H+ + UMP  (cytosol)
   Genes: 1597__SBML_DOTrSBML_DOT__peg_._1730

27. GTP:cytidine 5'-phosphotransferase, EC 2.7.1.-, 2.7.1.48
   GTP + Cytidine ⇌ GDP + CMP + H+  (cytosol)
   Genes: 1597__SBML_DOTrSBML_DOT__peg_._1730

28. 2',3'-Cyclic CMP 3'-nucleotidohydrolase, EC 3.1.4.16
   H2O + 2',3'-Cyclic CMP → H+ + 3'-CMP  (cytosol)
   Genes: 1597__SBML_DOTrSBML_DOT__peg_._1411

29. 2',3'-Cyclic UMP 3'-nucleotidohydrolase, EC 3.1.4.16
   H2O + 2',3'-Cyclic UMP → H+ + 3'-UMP  (cytosol)
   Genes: 1597__SBML_DOTrSBML_DOT__peg_._1411

30. hydrogen-carbonate:L-glutamine amido-ligase (ADP-forming, carbamate-phosphorylating), EC 6.3.5.5
   H2O + 2 ATP + L-Glutamine + H2CO3 → 2 ADP + Phosphate + L-Glutamate + 2 H+ + Carbamoylphosphate  (cytosol)
   Genes: 1597__SBML_DOTrSBML_DOT__peg_._1514 and 1597__SBML_DOTrSBML_DOT__peg_._1515

31. Carbamoyl-phosphate:L-aspartate carbamoyltransferase, EC 2.1.3.2
   L-Aspartate + Carbamoylphosphate → Phosphate + H+ + N-Carbamoyl-L-aspartate  (cytosol)
   Genes: 1597__SBML_DOTrSBML_DOT__peg_._1517

32. ATP:cytidine 5'-phosphotransferase, EC 2.7.1.-, 2.7.1.213, 2.7.1.48
   ATP + Cytidine ⇌ ADP + CMP + H+  (cytosol)
   Genes: 1597__SBML_DOTrSBML_DOT__peg_._1730

33. Deoxycytidine aminohydrolase, EC 3.5.4.14, 3.5.4.5
   H2O + H+ + Deoxycytidine → NH3 + Deoxyuridine  (cytosol)
   Genes: 1597__SBML_DOTrSBML_DOT__peg_._1574 or 1597__SBML_DOTrSBML_DOT__peg_._1699

34. deoxyuridine:orthophosphate 2-deoxy-D-ribosyltransferase, EC 2.4.2.1, 2.4.2.23, 2.4.2.3
   Phosphate + Deoxyuridine ⇌ Uracil + deoxyribose-1-phosphate  (cytosol)
   Genes: 1597__SBML_DOTrSBML_DOT__peg_._192 or 1597__SBML_DOTrSBML_DOT__peg_._2293

35. uracil hydro-lyase (adding D-ribose 5-phosphate;pseudouridine-5'-phosphate-forming), EC 3.2.-.-, 4.2.1.70
   Uracil + ribose-5-phosphate → H2O + Pseudouridine 5'-phosphate  (cytosol)
   Genes: 1597__SBML_DOTrSBML_DOT__peg_._1423 and 1597__SBML_DOTrSBML_DOT__peg_._1520 and 1597__SBML_DOTrSBML_DOT__peg_._696

36. UMP:diphosphate phospho-alpha-D-ribosyltransferase, EC 2.4.2.9
   Uracil + PRPP → PPi + H+ + UMP  (cytosol)
   Genes: 1597__SBML_DOTrSBML_DOT__peg_._1199 and 1597__SBML_DOTrSBML_DOT__peg_._1519

37. Uridine:phosphate alpha-D-ribosyltransferase, EC 2.4.2.2, 2.4.2.3
   Phosphate + Uridine ⇌ Uracil + Ribose 1-phosphate  (cytosol)
   Genes: 1597__SBML_DOTrSBML_DOT__peg_._2293

38. Cytidine:orthophosphate alpha-D-ribosyltransferase, EC 2.4.2.2
   Phosphate + Cytidine ⇌ Cytosine + Ribose 1-phosphate  (cytosol)
   Genes: 1597__SBML_DOTrSBML_DOT__peg_._2293

39. (S)-dihydroorotate:fumarate oxidoreductase, EC 1.3.3.1, 1.3.98.1
   O2 + S-Dihydroorotate → H2O2 + Orotate  (cytosol)
   Genes: 1597__SBML_DOTrSBML_DOT__peg_._1794

40. Orotidine-5'-phosphate:diphosphate phospho-alpha-D-ribosyl-transferase, EC 2.4.2.10
   PRPP + Orotate → PPi + H+ + Orotidylic acid  (cytosol)
   Genes: 1597__SBML_DOTrSBML_DOT__peg_._1511 or 1597__SBML_DOTrSBML_DOT__peg_._1812

41. orotidine-5'-phosphate carboxy-lyase (UMP-forming), EC 4.1.1.23
   H+ + Orotidylic acid → CO2 + UMP  (cytosol)
   Genes: 1597__SBML_DOTrSBML_DOT__peg_._1512

42. Cytidine aminohydrolase, EC 3.5.4.5
   H2O + H+ + Cytidine → NH3 + Uridine  (cytosol)
   Genes: 1597__SBML_DOTrSBML_DOT__peg_._1574 or 1597__SBML_DOTrSBML_DOT__peg_._1699

43. ATP:UDP phosphotransferase, EC 2.7.4.6
   ATP + UDP ⇌ ADP + UTP  (cytosol)
   Genes: 1597__SBML_DOTrSBML_DOT__peg_._1053

44. UTP:L-glutamine amido-ligase (ADP-forming), EC 6.3.4.2
   H2O + ATP + L-Glutamine + UTP → ADP + Phosphate + L-Glutamate + CTP + 2 H+  (cytosol)
   Genes: 1597__SBML_DOTrSBML_DOT__peg_._642 or 1597__SBML_DOTrSBML_DOT__peg_._2852

45. UTP:cytidine 5'-phosphotransferase, EC 2.7.1.48
   UTP + Cytidine ⇌ UDP + CMP + H+  (cytosol)
   Genes: 1597__SBML_DOTrSBML_DOT__peg_._1730

Genes: 1597__SBML_DOTrSBML_DOT__peg_._1429, 1597__SBML_DOTrSBML_DOT__peg_._1053, 1597__SBML_DOTrSBML_DOT__peg_._105, 1597__SBML_DOTrSBML_DOT__peg_._1512, 1597__SBML_DOTrSBML_DOT__peg_._1545, 1597__SBML_DOTrSBML_DOT__peg_._1511, 1597__SBML_DOTrSBML_DOT__peg_._1812, 1597__SBML_DOTrSBML_DOT__peg_._1516, 1597__SBML_DOTrSBML_DOT__peg_._1730, 1597__SBML_DOTrSBML_DOT__peg_._1411, 1597__SBML_DOTrSBML_DOT__peg_._1194, 1597__SBML_DOTrSBML_DOT__peg_._1423, 1597__SBML_DOTrSBML_DOT__peg_._1520, 1597__SBML_DOTrSBML_DOT__peg_._696, 1597__SBML_DOTrSBML_DOT__peg_._1199, 1597__SBML_DOTrSBML_DOT__peg_._1519, 1597__SBML_DOTrSBML_DOT__peg_._642, 1597__SBML_DOTrSBML_DOT__peg_._2852, 1597__SBML_DOTrSBML_DOT__peg_._1517, 1597__SBML_DOTrSBML_DOT__peg_._1514, 1597__SBML_DOTrSBML_DOT__peg_._1515, 1597__SBML_DOTrSBML_DOT__peg_._1574, 1597__SBML_DOTrSBML_DOT__peg_._2293, 1597__SBML_DOTrSBML_DOT__peg_._1689, 1597__SBML_DOTrSBML_DOT__peg_._1699, 1597__SBML_DOTrSBML_DOT__peg_._1794, 1597__SBML_DOTrSBML_DOT__peg_._1062, 1597__SBML_DOTrSBML_DOT__peg_._1531, 1597__SBML_DOTrSBML_DOT__peg_._1532, 1597__SBML_DOTrSBML_DOT__peg_._2571, 1597__SBML_DOTrSBML_DOT__peg_._192, 1597__SBML_DOTrSBML_DOT__peg_._2425, 1597__SBML_DOTrSBML_DOT__peg_._715, 1597__SBML_DOTrSBML_DOT__peg_._2350, 1597__SBML_DOTrSBML_DOT__peg_._1131, 1597__SBML_DOTrSBML_DOT__peg_._757, 1597__SBML_DOTrSBML_DOT__peg_._1438

Subsystem: Pyrimidine metabolism